Benzoate degradation in Capnocytophaga canis
Subsystem of 1848903.5 (emmamglass/ProbioticsAndWomensHealth), a genome-scale metabolic model of Capnocytophaga canis. It holds 4 reactions and 4 genes.
The model file names no subsystems; reactions are grouped by the subsystem or pathway that their identifiers have in BiGG, VMH, KEGG or MetaCyc, so a group may be only a fragment of its pathway.
The model names genes by KEGG entries, such as ttf:THTE_3324. These are probably homologs, not this organism's own genes.

1. 2-Hydroxy-4-oxobutane-1,2,4-tricarboxylate 2,3-hydro-lyase, EC 4.2.1.83
   4-Carboxy-4-hydroxy-2-oxoadipate <=> 4-Oxalomesaconate + H2O  (cytosol)
   Genes: ttf:THTE_3324

2. 2,5-Dihydro-5-oxofuran-2-acetate lyase (decyclizing), EC 5.5.1.1
   cis,cis-Muconate + H+ <=> (+)-Muconolactone  (cytosol)
   Genes: sphj:BSL82_18095

3. 3-hydroxypimeloyl-CoA:NAD+ oxidoreductase, EC 1.1.1.259
   3-Hydroxypimelyl-CoA + NAD <=> 3-Ketopimelyl-CoA + NADH + H+  (cytosol)
   Genes: caph:CGC49_02025

4. dicarboxylate 3oxoacyl-coa thiolase (c7:0), EC 2.3.1.-
   CoA + 3-Ketopimelyl-CoA <=> Acetyl-CoA + Glutaryl-CoA  (cytosol)
   Genes: capq:CGC52_01195